Cardiolipin Biosynthesis CL(20:2(11Z,14Z)/14:0/22:5(4Z,7Z,10Z,13Z,16Z)/20:4(5Z,8Z,11Z,14Z)) (SMP0661110)

Organism: Rattus norvegicus
Category: Metabolite Pathway / Metabolic

Summary
Cardiolipin (CL) is an important component of the inner mitochondrial membrane where it constitutes about 20% of the total lipid composition. It is essential for the optimal function of numerous enzymes that are involved in mitochondrial energy metabolism (Wikipedia). Cardiolipin biosynthesis occurs mainly in the mitochondria, but there also exists an alternative synthesis route for CDP-diacylglycerol that takes place in the endoplasmic reticulum. This second route may supplement this pathway. All membrane-localized enzymes are coloured dark green in the image. First, dihydroxyacetone phosphate (or glycerone phosphate) from glycolysis is used by the cytosolic enzyme glycerol-3-phosphate dehydrogenase [NAD(+)] to synthesize sn-glycerol 3-phosphate. Second, the mitochondrial outer membrane enzyme glycerol-3-phosphate acyltransferase esterifies an acyl-group to the sn-1 position of sn-glycerol 3-phosphate to form 1-acyl-sn-glycerol 3-phosphate (lysophosphatidic acid or LPA). Third, the enzyme 1-acyl-sn-glycerol-3-phosphate acyltransferase converts LPA into phosphatidic acid (PA or 1,2-diacyl-sn-glycerol 3-phosphate) by esterifying an acyl-group to the sn-2 position of the glycerol backbone. PA is then transferred to the inner mitochondrial membrane to continue cardiolipin synthesis. Fourth, magnesium-dependent phosphatidate cytidylyltransferase catalyzes the conversion of PA into CDP-diacylglycerol. Fifth, CDP-diacylglycerol--glycerol-3-phosphate 3-phosphatidyltransferase synthesizes phosphatidylglycerophosphate (PGP). Sixth, phosphatidylglycerophosphatase and protein-tyrosine phosphatase dephosphorylates PGP to form phosphatidylglycerol (PG). Last, cardiolipin synthase catalyzes the synthesis of cardiolipin by transferring a phosphatidyl group from a second CDP-diacylglycerol to PG. It requires a divalent metal cation cofactor.

References
PMID 15057822, PMID 22673903, PMID 15489334, PMID 15632090